AGORA2 Staphylococcus aureus subsp aureus H19: Aminosugar metabolism
Organism: Staphylococcus aureus subsp aureus H19
13 reactions and 16 genes.

- N-acetylneuraminate → N-acetyl-D-mannosamine + Pyruvate in the cytosol. N-Acetylneuraminate lyase (EC 4.1.3.3), encoded by SAUG_RS09920. Rhea 23299; KEGG R01811; MetaNetX MNXR95296.
- N-acetyl-D-mannosamine + ATP → N-acetyl-D-mannosamine 6-phosphate(2-) + ADP + H+ in the cytosol. N-Acetyl-D-Mannosamine Kinase (EC 2.7.1.60), encoded by SAUG_RS09925. Rhea 25256; KEGG R02705; MetaNetX MNXR95805.
- N-acetyl-D-mannosamine 6-phosphate(2-) ⇌ N-acetyl-D-glucosamine 6-phosphate(2-) in the cytosol. N-acetylmannosamine 6-phosphate epimerase (EC 5.1.3.9), encoded by SAUG_RS09935. MetaNetX MNXR81674.
- N-acetyl-D-glucosamine 6-phosphate(2-) + H2O → Acetate + D-Glucosamine 6-phosphate in the cytosol. N-Acetylglucosamine-6-Phosphate Deacetylase (EC 3.5.1.25), encoded by SAUG_RS11940. Rhea 22939; KEGG R02059; MetaNetX MNXR95528.
- D-Glucosamine 6-phosphate + H2O → D-Fructose 6-phosphate + Ammonium in the cytosol. Glucosamine-6-Phosphate Deaminase (EC 3.5.99.6), encoded by SAUG_RS11220. Rhea 12175; KEGG R00765; MetaNetX MNXR99905.
- D-Fructose 6-phosphate + L-glutamine → D-Glucosamine 6-phosphate + L-glutamate in the cytosol. Glutamine-Fructose-6-Phosphate Transaminase (EC 2.6.1.16), encoded by 585155.3.2769.peg. MetaNetX MNXR100107.
- H2O + UDP-N-acetyl-alpha-D-glucosamine(2-) ⇌ N-acetyl-D-mannosamine + H+ + UDP in the cytosol. UDP-N-acetyl-D-glucosamine 2-epimerase (Hydrolysis) (EC 3.2.1.183, 5.1.3.14, 5.1.3.7), encoded by SAUG_RS09190 or SAUG_RS19500 or SAUG_RS09145. KEGG R00414; MetaNetX MNXR105025.
- N-Acetyl-D-glucosamine 1-phosphate + H+ + UTP → Diphosphate + UDP-N-acetyl-alpha-D-glucosamine(2-) in the cytosol. UDP-N-Acetylglucosamine Diphosphorylase (EC 2.7.7.23), encoded by 585155.3.1035_5_4.peg. MetaNetX MNXR105033.
- UDP-N-acetyl-alpha-D-glucosamine(2-) ⇌ UDP-N-acetyl-D-mannosamine in the cytosol. UDP-N-acetylglucosamine 2-epimerase (EC 5.1.3.14), encoded by SAUG_RS09190 or SAUG_RS09145 or SAUG_RS19500. MetaNetX MNXR55976.
- UDP-N-acetyl-D-mannosamine + Undecaprenyl diphospho N-acetyl-glucosamine ⇌ N-Acetyl-beta-D-mannosaminyl-1,4-N-acetyl-D- glucosaminyldiphosphoundecaprenol + H+ + UDP in the cytosol. beta-1,4-N-acetylmannosaminyltransferase (EC 2.4.1.187), encoded by SAUG_RS11600. MetaNetX MNXR71097.
- H2O + 2 NAD+ + UDP-N-acetyl-D-mannosamine → 3 H+ + 2 NADH + UDP-N-acetyl-D-mannosaminouronate in the cytosol. UDP-N-acetyl-D-mannosamine oxidoreductase (EC 1.1.1.336), encoded by SAUG_RS09185. MetaNetX MNXR55975.
- UDP-N-acetyl-alpha-D-glucosamine(2-) ⇌ UDP-N-acetyl-D-galactosamine(2-) in the cytosol. UDP-N-Acetylglucosamine 4-Epimerase (EC 5.1.3.7), encoded by SAUG_RS09020 or SAUG_RS09180. MetaNetX MNXR55978.
- Phosphoenolpyruvate + UDP-N-acetyl-alpha-D-glucosamine(2-) ⇌ phosphate + UDP-N-acetyl-3-O-(1-carboxyvinyl)-D-glucosamine in the cytosol. UDP-N-acetylglucosamine 1-carboxyvinyltransferase (EC 2.5.1.7), encoded by SAUG_RS19440 or SAUG_RS19565. MetaNetX MNXR55980.